Pathway: Valine, leucine and isoleucine degradation - Corynebacterium diphtheriae 31A
KEGG pathway cdz00280
Organism: Corynebacterium diphtheriae 31A (Prokaryotes > Bacteria > Actinomycetota > Corynebacterium)
Genes are placed on KEGG's reference pathway by orthology. The organism may not use every step.
Class: Metabolism > Amino acid metabolism

Propanoyl-CoA metabolism, propanoyl-CoA => succinyl-CoA (module M00741, complete in this genome)
Step 1: Propanoyl-CoA => (S)-Methylmalonyl-CoA. ATP + Propanoyl-CoA + HCO3- <=> ADP + Orthophosphate + (S)-Methylmalonyl-CoA (R01859, EC 6.4.1.3). Catalysed by acetyl-CoA/propionyl-CoA/long-chain acyl-CoA carboxylase, biotin carboxylase, biotin carboxyl carrier protein: accBC (CD31A_0652); propionyl-CoA/long-chain acyl-CoA carboxylase carboxyl transferase subunit: accD1 (CD31A_0662), pccB1 (CD31A_0664); acyl-CoA carboxylase epsilon subunit: CD31A_0661.
Step 2: (S)-Methylmalonyl-CoA <=> (R)-Methylmalonyl-CoA. (R)-Methylmalonyl-CoA <=> (S)-Methylmalonyl-CoA (R02765, EC 5.1.99.1). Catalysed by methylmalonyl-CoA/ethylmalonyl-CoA epimerase: CD31A_1064.
Step 3: (R)-Methylmalonyl-CoA <=> Succinyl-CoA (R00833, EC 5.4.99.2). Catalysed by methylmalonyl-CoA mutase: sbm (CD31A_1284), CD31A_1285.

Further reactions
L-Leucine <=> 4-Methyl-2-oxopentanoate. L-Leucine + 2-Oxoglutarate <=> 4-Methyl-2-oxopentanoate + L-Glutamate (R01090, EC 2.6.1.42). Catalysed by branched-chain amino acid aminotransferase: ilvE (CD31A_1650).
Enzyme N6-(dihydrolipoyl)lysine => Enzyme N6-(lipoyl)lysine. Enzyme N6-(dihydrolipoyl)lysine + NAD+ <=> Enzyme N6-(lipoyl)lysine + NADH + H+ (R07618, EC 1.8.1.4). Catalysed by dihydrolipoyl dehydrogenase: lpd (CD31A_0370).
L-Valine <=> 3-Methyl-2-oxobutanoic acid. L-Valine + 2-Oxoglutarate <=> 3-Methyl-2-oxobutanoic acid + L-Glutamate (R01214, EC 2.6.1.42). Catalysed by branched-chain amino acid aminotransferase: ilvE.
L-Isoleucine <=> (S)-3-Methyl-2-oxopentanoic acid. L-Isoleucine + 2-Oxoglutarate <=> (S)-3-Methyl-2-oxopentanoic acid + L-Glutamate (R02199, EC 2.6.1.42). Catalysed by branched-chain amino acid aminotransferase: ilvE.

Modules complete in this genome
Propanoyl-CoA metabolism, propanoyl-CoA => succinyl-CoA (M00741)
